One subsystem of AGORA2 Enterococcus faecalis B1138, a genome-scale metabolic model of Enterococcus faecalis B1138, version 2.01: 4 reactions and 6 genes.

reaction | equation | compartment | EC | gene rule | PMID
Citrate Lyase | Citrate -> Acetate + Oxaloacetate | cytosol | 4.1.3.6 | SO1_RS17630 or SO1_RS17625 or SO1_RS17635 | -
Malate Dehydrogenase | L-malate + NAD+ <-> H+ + NADH + Oxaloacetate | cytosol | 1.1.1.299, 1.1.1.37 | 1157379.3.152_38.peg or 1157379.3.2867_38.peg | -
fumarate reductase | Fumarate + Ubiquinol-8 -> Ubiquinone-8 + Succinate | cytosol | 1.3.99.1 | - | -
succinate dehydrogenase | FAD + Succinate <-> FADH2 + Fumarate | cytosol | 1.3.5.2 | SO1_RS13720 | -

Subsystem: Citric acid cycle